Beta-alanine metabolism in Staphylococcus haemolyticus JCSC1435
Subsystem of AGORA2 Staphylococcus haemolyticus JCSC1435, a genome-scale metabolic model of Staphylococcus haemolyticus JCSC1435, version 2.01. It holds 4 reactions and 4 genes.

- 4-Aminobutanal + H2O + NAD+ -> 4-Aminobutanoate + 2 H+ + NADH in the cytosol. Aminobutyraldehyde Dehydrogenase (EC 1.2.1.-, 1.2.1.19, 1.2.1.3), encoded by (g.652.peg.271 or g.652.peg.2128) or g.652.peg.91. Rhea 19108; KEGG R02549; MetaNetX MNXR95191.
- 4-Aminobutanal + H2O + NADP+ <-> 4-Aminobutanoate + 2 H+ + NADPH in the cytosol. 4-Aminobutyraldehyde:nad[c]+ oxidoreductase (EC 1.2.1.3), encoded by g.652.peg.2128 or g.652.peg.271. MetaNetX MNXR14923.
- L-aspartate + H+ -> beta-alanine + CO2 in the cytosol. Aspartate 1-Decarboxylase (EC 4.1.1.11, 4.1.1.15), encoded by 279808.8.177.peg. Rhea 19500; KEGG R00489; MetaNetX MNXR96077.
- beta-Aminopropion aldehyde + H2O + NAD+ -> beta-alanine + 2 H+ + NADH in the cytosol. Beta-Aminopropion Aldehyde:NAD+ Oxidoreductase, encoded by g.652.peg.271 or g.652.peg.2128. MetaNetX MNXR95891.

Genes: g.652.peg.271, g.652.peg.2128, g.652.peg.91, 279808.8.177.peg